Organism: Mus musculus
Category: Metabolic

## Reactions
1. NADH + Dihydroxyacetone phosphate + Hydrogen Ion => NAD + Glycerol 3-phosphate; catalysed by Glycerol-3-phosphate dehydrogenase [NAD(+)], cytoplasmic (Gpd1)
2. Heneicosanoyl-CoA + Glycerol 3-phosphate => Coenzyme A + LPA(21:0/0:0); catalysed by Glycerol-3-phosphate acyltransferase 1, mitochondrial (Gpam)
3. Transport: LPA(21:0/0:0) [Mitochondrial Outer Membrane] => LPA(21:0/0:0) [Endoplasmic Reticulum Membrane]
4. Heptadecanoyl-CoA + LPA(21:0/0:0) => Coenzyme A + PA(21:0/17:0); catalysed by 1-acyl-sn-glycerol-3-phosphate acyltransferase beta (Agpat2)
5. PA(21:0/17:0) + Water => DG(21:0/17:0/0:0) + Phosphate; catalysed by Phosphatidate phosphatase LPIN1 (Lpin1)
6. DG(21:0/17:0/0:0) + Anteisoheptadecanoyl-CoA => Coenzyme A + TG(21:0/17:0/a-17:0); catalysed by Diacylglycerol O-acyltransferase 1 (Dgat1)

## Linked pathways
Glycolysis via Dihydroxyacetone phosphate

## Proteins
Diacylglycerol O-acyltransferase 1 (Dgat1, Q9Z2A7); Glycerol-3-phosphate acyltransferase 1, mitochondrial (Gpam, Q61586); Phosphatidate phosphatase LPIN1 (Lpin1, Q91ZP3); 1-acyl-sn-glycerol-3-phosphate acyltransferase beta (Agpat2, Q8K3K7); Glycerol-3-phosphate dehydrogenase [NAD(+)], cytoplasmic (Gpd1, P13707)

## Metabolites
Anteisoheptadecanoyl-CoA; Coenzyme A; DG(21:0/17:0/0:0); Dihydroxyacetone phosphate; Glycerol 3-phosphate; Heneicosanoyl-CoA; Heptadecanoyl-CoA; Hydrogen Ion; LPA(21:0/0:0); NAD; NADH; PA(21:0/17:0); Phosphate; TG(21:0/17:0/a-17:0); Water

## Summary
A triglyceride (TG, triacylglycerol, TAG, or triacylglyceride) is an ester derived from glycerol and three fatty acids. Triglycerides are the main constituents of body fat in humans and other animals, as well as vegetable fat. They are also present in the blood to enable the bidirectional transference of adipose fat and blood glucose from the liver, and are a major component of human skin oils (Wikipedia). De novo biosynthesis of triglycerides is also known as the phosphatidic acid pathway, and it is mainly associated with the liver and adipose tissue. All membrane-localized enzymes are coloured dark green in the image. First, dihydroxyacetone phosphate (or glycerone phosphate) from glycolysis is used by the cytosolic enzyme glycerol-3-phosphate dehydrogenase [NAD(+)] to synthesize sn-glycerol 3-phosphate. Second, the mitochondrial outer membrane enzyme glycerol-3-phosphate acyltransferase esterifies an acyl-group to the sn-1 position of sn-glycerol 3-phosphate to form 1-acyl-sn-glycerol 3-phosphate (lysophosphatidic acid or LPA). The next three steps are localized to the endoplasmic reticulum membrane. The enzyme 1-acyl-sn-glycerol-3-phosphate acyltransferase converts LPA into phosphatidic acid (1,2-diacyl-sn-glycerol 3-phosphate) by esterifying an acyl-group to the sn-2 position of the glycerol backbone. Next, magnesium-dependent phosphatidate phosphatase catalyzes the conversion of phosphatidic acid into diacylglycerol. Last, the enzyme diacylglycerol O-acyltransferase synthesizes triacylglycerol from diacylglycerol and a fatty acyl-CoA.

Pathway: De Novo Triacylglycerol Biosynthesis TG(21:0/17:0/a-17:0) (SMP0102212, PW103252)